One subsystem of Generated by homology with MetaCyc database (JunGeng/Microbiota-D3), a genome-scale metabolic model of Clostridiales bacterium: 6 reactions and 10 genes.

- beta-D-fructose 1,6-bisphosphate <=> glycerone phosphate + D-glyceraldehyde 3-phosphate in the system. fructose-bisphosphate aldolase;fructose-1,6-bisphosphate aldolase;D-fructose-1,6-bisphosphate D-glyceraldehyde-3-phosphate-lyase (glycerone-phosphate-forming);fructose bisphosphate aldolase;D-fructose 1,6-bisphosphate aldolase (EC 4.1.2.13), encoded by WP_008720067.1.
- D-glyceraldehyde 3-phosphate <=> glycerone phosphate in the system. triose phosphate isomerase;D-glyceraldehyde-3-phosphate aldose-ketose-isomerase;triosephosphate isomerase;triose-phosphate isomerase (EC 5.3.1.1), encoded by WP_008718635.1 or WP_008722651.1 or WP_008722652.1.
- 2-phospho-D-glycerate <=> 3-phospho-D-glycerate in the system. 2,3-bisphosphoglycerate-independent phosphoglycerate mutase;2,3-bisphosphoglycerate-dependent phosphoglycerate mutase;cofactor-independent phosphoglycerate mutase (EC 5.4.2.12), encoded by WP_008722654.1 or WP_008725143.1.
- 2-phospho-D-glycerate <=> phosphoenolpyruvate + H2O in the system. enolase;phosphoglycerate enolase;phosphopyruvate hydratase (EC 4.2.1.11), encoded by WP_008717656.1 or WP_040379790.1.
- ADP + phosphoenolpyruvate + H+ => ATP + pyruvate in the system. pyruvate kinase (EC 2.7.1.40), encoded by WP_008719296.1.
- D-glucose-6-phosphate <=> beta-D-fructofuranose 6-phosphate in the system. phosphohexose isomerase;phosphoglucose isomerase;glucose-6-phosphate isomerase;Glucose-6-phosphate isomerase;glucose 6-phosphate isomerase (EC 5.3.1.9), encoded by WP_040380463.1.

Genes: WP_008720067.1, WP_008722654.1, WP_008725143.1, WP_008717656.1, WP_040379790.1, WP_008718635.1, WP_008722651.1, WP_008722652.1, WP_040380463.1, WP_008719296.1

Subsystem: glycolysis V (Pyrococcus)